Folate metabolism in Streptococcus agalactiae BSU178
Subsystem of AGORA2 Streptococcus agalactiae BSU178, a genome-scale metabolic model of Streptococcus agalactiae BSU178, version 2.01. It holds 29 reactions and 28 genes.

1. 4-amino-4-deoxychorismate synthase, EC 2.6.1.85
   chorismate + L-glutamine => 4-amino-4-deoxychorismate + L-glutamate  (cytosol)
   Genes: 1154829.3.1017_21.peg or 1154829.3.1463_22.peg

2. 4-aminobenzoate synthase, EC 4.1.3.38
   4-amino-4-deoxychorismate => 4-Aminobenzoate + H+ + Pyruvate  (cytosol)
   Genes: 1154829.3.1463_22.peg

3. dihydropteroate synthase, EC 2.5.1.15
   2-Amino-4-hydroxy-6-hydroxymethyl-7,8-dihydropteridine + 4-Aminobenzoate => Dihydropteroate + H2O  (cytosol)
   Genes: (SAG0104_RS114865 or WP_000690159.1) or aroA

4. dihydrofolate synthase, EC 6.3.2.12
   ATP + Dihydropteroate + L-glutamate => ADP + 7,8-Dihydrofolate + H+ + phosphate  (cytosol)
   Genes: 1154829.3.1582_11_19.peg

5. dihydrofolate reductase, EC 1.5.1.3
   7,8-Dihydrofolate + NADP+ <=> Folate + NADPH  (cytosol)
   Genes: QOR44_RS06445 or WP_000358401.1 or SAG0104_RS113060

6. Dihydrofolate Reductase, EC 1.5.1.3
   7,8-Dihydrofolate + H+ + NADPH <=> NADP+ + 5,6,7,8-Tetrahydrofolate  (cytosol)
   Genes: 1154829.3.1938_12.peg

7. 5-Formyltetrahydrofolate:L-glutamate N-formiminotransferase
   5-formyltetrahydrofolate(2-) + L-glutamate <=> H+ + N-Formyl-L-glutamate + 5,6,7,8-Tetrahydrofolate  (cytosol)
   Genes: SAG0104_RS114365 or fmt

8. TetrahydrofolateL-glutamate gamma-ligase (ADP-forming), EC 6.3.2.17
   ATP + L-glutamate + 5,6,7,8-Tetrahydrofolate => ADP + H+ + phosphate + Tetrahydrofolyl-[Glu](2)  (cytosol)
   Genes: 1154829.3.1582_11_19.peg

9. Formate-Tetrahydrofolate Ligase, EC 6.3.2.17
   ATP + Formate + 5,6,7,8-Tetrahydrofolate => 10-Formyltetrahydrofolate + ADP + phosphate  (cytosol)
   Genes: SAG0104_RS114580 or WP_000845309.1

10. Folylpolyglutamate Synthetase (10Fthf), EC 6.3.2.17
   10-Formyltetrahydrofolate + ATP + 4 L-glutamate => 10-formyltetrahydrofolate-[Glu](5) + ADP + 3 H2O + H+ + phosphate  (cytosol)
   Genes: (SAG0104_RS114875 or WP_000222122.1) and SAG0104_RS114875

11. Methenyltetrahydrofolate Cyclohydrolase, EC 3.5.4.9
   H2O + 5,10-Methenyltetrahydrofolate <=> 10-Formyltetrahydrofolate + H+  (cytosol)
   Genes: (WP_000845309.1 or SAG0104_RS114580) or (SAG0104_RS118960 and SAG0104_RS118960)

12. Glutamate formiminotransferase (EC 2.1.2.5) @ Glutamate formyltransferase
   5-Formiminotetrahydrofolate + L-glutamate <=> N-Formimidoyl-L-glutamate + H+ + 5,6,7,8-Tetrahydrofolate  (cytosol)
   Genes: SAG0104_RS114365 or fmt

13. Glycine Cleavage System, EC 2.1.2.10
   Glycine + NAD+ + 5,6,7,8-Tetrahydrofolate => CO2 + 5,10-Methylenetetrahydrofolate + NADH + Ammonium  (cytosol)
   Genes: SAG0104_RS117865 or WP_000685111.1

14. methylenetetrahydrofolate reductase NADPH2, EC 1.5.1.20
   5-Methyltetrahydrofolate + NADP+ <=> 2 H+ + 5,10-Methylenetetrahydrofolate + NADPH  (cytosol)
   Genes: SAG0104_RS119950

15. Methylenetetrahydrofolate Dehydrogenase (NADP), EC 1.5.1.5
   5,10-Methylenetetrahydrofolate + NADP+ <=> 5,10-Methenyltetrahydrofolate + NADPH  (cytosol)
   Genes: SAG0104_RS118960 and SAG0104_RS118960

16. aminomethyltransferase
   5-formyltetrahydrofolate(2-) + H+ <=> H2O + 5,10-Methenyltetrahydrofolate  (cytosol)
   Genes: WP_000685111.1 or SAG0104_RS117865

17. rxn03005
   N2-Formyl-N1-(5-phospho-D-ribosyl)glycinamide + 2 H+ + 5,6,7,8-Tetrahydrofolate <=> N1-(5-Phospho-D-ribosyl)glycinamide + H2O + 5,10-Methenyltetrahydrofolate  (cytosol)
   Genes: WP_000685111.1 or SAG0104_RS117865

18. dihydropteroate synthase, EC 2.5.1.15
   2-Amino-4-hydroxy-6-hydroxymethyl-7,8-dihydropteridine diphosphate + 4-Aminobenzoate => Dihydropteroate + Diphosphate  (cytosol)
   Genes: 1154829.3.1584.peg

19. alkaline phosphatase (Dihydroneopterin), EC 3.1.3.1
   7,8-dihydroneopterin 3-triphosphate(4-) + 3 H2O => Dihydroneopterin + 2 H+ + 3 phosphate  (cytosol)
   Genes: QOR44_RS06790

20. dihydroneopterin aldolase, EC 4.1.2.25
   Dihydroneopterin => 2-Amino-4-hydroxy-6-hydroxymethyl-7,8-dihydropteridine + glycolaldehyde  (cytosol)
   Genes: 1154829.3.1585_7.peg

21. 2-amino-4-hydroxy-6-hydroxymethyldihydropteridine diphosphokinase, EC 2.7.6.3
   2-Amino-4-hydroxy-6-hydroxymethyl-7,8-dihydropteridine + ATP => 2-Amino-4-hydroxy-6-hydroxymethyl-7,8-dihydropteridine diphosphate + AMP + H+  (cytosol)
   Genes: 1154829.3.1586.peg

22. Meso-diaminopimelate D-dehydrogenase, EC 1.4.1.16
   meso-2,6-Diaminoheptanedioate + H2O + NADP+ <=> H+ + L-2-Amino-6-oxopimelate + NADPH + Ammonium  (cytosol)
   Genes: WP_000200435.1

23. Dihydroneopterin triphosphate pyrophosphatase, EC 3.6.1.-
   7,8-dihydroneopterin 3-triphosphate(4-) + H2O => Dihydroneopterin monophosphate + H+ + Diphosphate  (cytosol)

24. Dihydroneopterin monophosphate dephosphorylase, EC 3.6.1.-
   Dihydroneopterin monophosphate + H2O => Dihydroneopterin + phosphate  (cytosol)

25. 5-Formethyltetrahydrofolate Cyclo-Ligase, EC 6.3.3.2
   5-formyltetrahydrofolate(2-) + ATP => ADP + 5,10-Methenyltetrahydrofolate + phosphate  (cytosol)
   Genes: WP_000412413.1 or SAG0104_RS116330

26. GTP 7, 8-8, 9-Dihydrolase, EC 3.5.4.16
   GTP + H2O => Formamidopyrimidine nucleoside triphosphate  (cytosol)
   Genes: SAG0104_RS114870

27. Formamidopyrimidine Nucleoside Triphosphate 7, 8-8, 9-Dihydrolase, EC 3.5.4.16
   Formamidopyrimidine nucleoside triphosphate + H2O => 2,5-Diaminopyrimidine nucleoside triphosphate + Formate + H+  (cytosol)
   Genes: SAG0104_RS114870

28. GTP 7, 8-8, 9-Dihydrolase, EC 3.5.4.16
   2,5-Diaminopyrimidine nucleoside triphosphate => 2,5-Diamino-6-(5-triphosphoryl-3,4-trihydroxy-2-oxopentyl)- amino-4-oxopyrimidine  (cytosol)
   Genes: SAG0104_RS114870

29. 2-Amino-4-Hydroxy-6- (Erythro-1, 2, 3-Trihydroxypropyl) Dihydropteridine Triphosphate 7, 8-8, 9-Dihydrolase, EC 3.5.4.16
   7,8-dihydroneopterin 3-triphosphate(4-) + H2O => 2,5-Diamino-6-(5-triphosphoryl-3,4-trihydroxy-2-oxopentyl)- amino-4-oxopyrimidine  (cytosol)
   Genes: SAG0104_RS114870

Genes: SAG0104_RS114365, fmt, 1154829.3.1463_22.peg, 1154829.3.1017_21.peg, QOR44_RS06790, WP_000200435.1, QOR44_RS06445, WP_000358401.1, SAG0104_RS113060, 1154829.3.1938_12.peg, 1154829.3.1582_11_19.peg, 1154829.3.1585_7.peg, SAG0104_RS114865, WP_000690159.1, aroA, 1154829.3.1584.peg, WP_000685111.1, SAG0104_RS117865, SAG0104_RS114875, WP_000222122.1, WP_000412413.1, SAG0104_RS116330, SAG0104_RS114580, WP_000845309.1, 1154829.3.1586.peg, SAG0104_RS119950, SAG0104_RS118960, SAG0104_RS114870